A KEGG organism pathway
Organism: Salmonella enterica subsp. enterica serovar Typhi P-stx-12 (Prokaryotes > Bacteria > Enterobacteria > Salmonella)
Derived from the reference map by orthology, which does not show that the pathway is active here.
Only part of this genome's gene assignments is listed here. (part 3 of 3)

## Further reactions
- ADP <=> ATP. ATP + NDP <=> ADP + Nucleoside triphosphate (R00331, EC 2.7.4.6). Catalysed by nucleoside-diphosphate kinase: STBHUCCB_3590.
- L-Glutamate 5-semialdehyde <=> L-Glutamyl 5-phosphate. L-Glutamate 5-semialdehyde + Orthophosphate + NADP+ <=> L-Glutamyl 5-phosphate + NADPH + H+ (R03313, EC 1.2.1.41). Catalysed by glutamate-5-semialdehyde dehydrogenase: STBHUCCB_26780.
- N-Acetyl-L-glutamate 5-semialdehyde <=> N-Acetyl-L-glutamate 5-phosphate. N-Acetyl-L-glutamate 5-semialdehyde + Orthophosphate + NADP+ <=> N-Acetyl-L-glutamate 5-phosphate + NADPH + H+ (R03443, EC 1.2.1.38). Catalysed by N-acetyl-gamma-glutamyl-phosphate reductase: STBHUCCB_36800.
- L-Ornithine <=> Putrescine. L-Ornithine <=> Putrescine + CO2 (R00670, EC 4.1.1.17). Catalysed by ornithine decarboxylase: STBHUCCB_23030.
- S-Adenosylmethioninamine + Putrescine <=> Spermidine. S-Adenosylmethioninamine + Putrescine <=> 5'-Methylthioadenosine + Spermidine (R01920, EC 2.5.1.16). Catalysed by spermidine synthase: STBHUCCB_1910.
- sn-Glycerol 3-phosphate <=> Glycerone phosphate. sn-Glycerol 3-phosphate + NAD+ <=> Glycerone phosphate + NADH + H+ (R00842, EC 1.1.1.94). Catalysed by glycerol-3-phosphate dehydrogenase (NAD(P)+): STBHUCCB_40300.
- sn-Glycerol 3-phosphate <=> Glycerone phosphate. sn-Glycerol 3-phosphate + NADP+ <=> Glycerone phosphate + NADPH + H+ (R00844, EC 1.1.1.94). Catalysed by glycerol-3-phosphate dehydrogenase (NAD(P)+): STBHUCCB_40300.
- sn-Glycerol 3-phosphate <=> Glycerone phosphate. sn-Glycerol 3-phosphate + FAD <=> Glycerone phosphate + FADH2 (R00848, EC 1.1.5.3). Catalysed by glycerol-3-phosphate dehydrogenase: STBHUCCB_42180, STBHUCCB_6200; glycerol-3-phosphate dehydrogenase subunit B: STBHUCCB_6190; glycerol-3-phosphate dehydrogenase subunit C: STBHUCCB_6180.
- sn-Glycerol 3-phosphate <=> 1-Acyl-sn-glycerol 3-phosphate. sn-Glycerol 3-phosphate + Acyl-CoA <=> 1-Acyl-sn-glycerol 3-phosphate + CoA (R00851, EC 2.3.1.15). Catalysed by glycerol-3-phosphate O-acyltransferase: STBHUCCB_43800.
- sn-Glycerol 3-phosphate <=> 1-Acyl-sn-glycerol 3-phosphate. Acyl phosphate + sn-Glycerol 3-phosphate <=> 1-Acyl-sn-glycerol 3-phosphate + Orthophosphate (R12241, EC 2.3.1.275). Catalysed by acyl phosphate:glycerol-3-phosphate acyltransferase: STBHUCCB_33050.
- D-Ribulose 5-phosphate <=> D-Xylulose 5-phosphate (R01529, EC 5.1.3.1). Catalysed by ribulose-phosphate 3-epimerase: STBHUCCB_37200, STBHUCCB_42560.
- 2-Polyprenyl-6-methoxyphenol <=> 2-Polyprenyl-6-methoxy-1,4-benzoquinone. 2-Polyprenyl-6-methoxyphenol + Oxygen <=> 2-Polyprenyl-6-methoxy-1,4-benzoquinone + H2O (R08773, EC 1.14.13.-). Catalysed by 2-octaprenyl-6-methoxyphenol hydroxylase: STBHUCCB_31370.
- 2-Polyprenyl-6-methoxy-1,4-benzoquinone <=> 2-Polyprenyl-3-methyl-6-methoxy-1,4-benzoquinone. 2-Polyprenyl-6-methoxy-1,4-benzoquinone + S-Adenosyl-L-methionine <=> 2-Polyprenyl-3-methyl-6-methoxy-1,4-benzoquinone + S-Adenosyl-L-homocysteine (R08774). Catalysed by demethylmenaquinone methyltransferase / 2-methoxy-6-polyprenyl-1,4-benzoquinol methylase: STBHUCCB_35150.
- 2-Polyprenyl-3-methyl-6-methoxy-1,4-benzoquinone <=> 2-Polyprenyl-3-methyl-5-hydroxy-6-methoxy-1,4-benzoquinone. 2-Polyprenyl-3-methyl-6-methoxy-1,4-benzoquinone + Reduced acceptor + Oxygen <=> 2-Polyprenyl-3-methyl-5-hydroxy-6-methoxy-1,4-benzoquinone + Acceptor + H2O (R08775, EC 1.14.13.-). Catalysed by 3-demethoxyubiquinol 3-hydroxylase: STBHUCCB_23260.
- D-Fructose 6-phosphate <=> D-Fructose 1,6-bisphosphate. ATP + D-Fructose 6-phosphate <=> ADP + D-Fructose 1,6-bisphosphate (R00756, EC 2.7.1.11). Catalysed by 6-phosphofructokinase 1: STBHUCCB_37400; 6-phosphofructokinase 2: STBHUCCB_12950.
- D-Fructose 1,6-bisphosphate <=> Glycerone phosphate + D-Glyceraldehyde 3-phosphate (R01068, EC 4.1.2.13). Catalysed by fructose-bisphosphate aldolase, class II: STBHUCCB_31510; fructose-bisphosphate aldolase, class I: STBHUCCB_7630.
- D-Glyceraldehyde 3-phosphate <=> Glycerone phosphate (R01015, EC 5.3.1.1). Catalysed by triosephosphate isomerase (TIM): STBHUCCB_37190.
- D-Glyceraldehyde 3-phosphate <=> 3-Phospho-D-glyceroyl phosphate. D-Glyceraldehyde 3-phosphate + Orthophosphate + NAD+ <=> 3-Phospho-D-glyceroyl phosphate + NADH + H+ (R01061, EC 1.2.1.12). Catalysed by glyceraldehyde 3-phosphate dehydrogenase (phosphorylating): STBHUCCB_12560.
- D-Glyceraldehyde 3-phosphate + D-Fructose 6-phosphate <=> D-Erythrose 4-phosphate + D-Xylulose 5-phosphate. D-Fructose 6-phosphate + D-Glyceraldehyde 3-phosphate <=> D-Erythrose 4-phosphate + D-Xylulose 5-phosphate (R01067, EC 2.2.1.1). Catalysed by transketolase: STBHUCCB_31600, STBHUCCB_4200, STBHUCCB_5620, STBHUCCB_5630.
- D-Glyceraldehyde 3-phosphate + Sedoheptulose 7-phosphate <=> D-Xylulose 5-phosphate + D-Ribose 5-phosphate. Sedoheptulose 7-phosphate + D-Glyceraldehyde 3-phosphate <=> D-Ribose 5-phosphate + D-Xylulose 5-phosphate (R01641, EC 2.2.1.1). Catalysed by transketolase: STBHUCCB_31600, STBHUCCB_4200, STBHUCCB_5620, STBHUCCB_5630.
- D-Ribose 5-phosphate <=> 5-Phospho-alpha-D-ribose 1-diphosphate. ATP + D-Ribose 5-phosphate <=> AMP + 5-Phospho-alpha-D-ribose 1-diphosphate (R01049, EC 2.7.6.1). Catalysed by ribose-phosphate pyrophosphokinase: STBHUCCB_11790.
- D-Ribose 5-phosphate <=> D-Ribulose 5-phosphate (R01056, EC 5.3.1.6). Catalysed by ribose 5-phosphate isomerase A: STBHUCCB_31430.
- D-Glyceraldehyde 3-phosphate + Sedoheptulose 7-phosphate <=> D-Erythrose 4-phosphate + D-Fructose 6-phosphate. Sedoheptulose 7-phosphate + D-Glyceraldehyde 3-phosphate <=> D-Erythrose 4-phosphate + D-Fructose 6-phosphate (R08575, EC 2.2.1.2). Catalysed by transaldolase: STBHUCCB_4210, STBHUCCB_60.
- D-Fructose 6-phosphate <=> D-Fructose 1,6-bisphosphate. D-Fructose 1,6-bisphosphate + H2O <=> D-Fructose 6-phosphate + Orthophosphate (R00762, EC 3.1.3.11). Catalysed by fructose-1,6-bisphosphatase II: STBHUCCB_37150; fructose-1,6-bisphosphatase I: STBHUCCB_47210.
- 2-Oxoadipate <=> Glutaryl-CoA. 2-Oxoadipate + CoA + NAD+ <=> Glutaryl-CoA + CO2 + NADH + H+ (R01933, EC 1.2.1.-). Catalysed by dihydrolipoyl dehydrogenase: STBHUCCB_1780; 2-oxoglutarate dehydrogenase E2 component (dihydrolipoamide succinyltransferase): STBHUCCB_22660.
- Indole <=> L-Tryptophan. L-Serine + Indole <=> L-Tryptophan + H2O (R00674, EC 4.2.1.20). Catalysed by tryptophan synthase alpha chain: STBHUCCB_17410; tryptophan synthase beta chain: STBHUCCB_17400.
- S-Adenosyl-L-methionine <=> S-Adenosylmethioninamine. S-Adenosyl-L-methionine + H+ <=> S-Adenosylmethioninamine + CO2 (R00178, EC 4.1.1.50). Catalysed by S-adenosylmethionine decarboxylase: STBHUCCB_1900.
- Urea <=> Urea-1-carboxylate. ATP + Urea + HCO3- <=> ADP + Orthophosphate + Urea-1-carboxylate (R00774, EC 6.3.4.6). Catalysed by urea/guanidine carboxylase: STBHUCCB_p2240.
- Urea-1-carboxylate <=> CO2. Urea-1-carboxylate + H2O <=> 2 CO2 + 2 Ammonia (R00005, EC 3.5.1.54). Catalysed by allophanate hydrolase: STBHUCCB_p2250.
- L-Arginine <=> L-Citrulline. L-Arginine + H2O <=> L-Citrulline + Ammonia (R00552, EC 3.5.3.6). Catalysed by arginine deiminase: STBHUCCB_47560.
- L-Arginine <=> Agmatine. L-Arginine <=> Agmatine + CO2 (R00566, EC 4.1.1.19). Catalysed by arginine decarboxylase: STBHUCCB_44450; arginine decarboxylase: STBHUCCB_31650.
- Agmatine <=> Putrescine. Agmatine + H2O <=> Putrescine + Urea (R01157, EC 3.5.3.11). Catalysed by agmatinase: STBHUCCB_31630.
- Prephenate <=> 3-(4-Hydroxyphenyl)pyruvate. Prephenate + NAD+ <=> 3-(4-Hydroxyphenyl)pyruvate + CO2 + NADH + H+ (R01728, EC 1.3.1.12). Catalysed by chorismate mutase / prephenate dehydrogenase: STBHUCCB_27700.
- Isocitrate <=> Oxalosuccinate. Isocitrate + NADP+ <=> Oxalosuccinate + NADPH + H+ (R01899, EC 1.1.1.42). Catalysed by isocitrate dehydrogenase: STBHUCCB_17880.
- Oxalosuccinate <=> 2-Oxoglutarate. Oxalosuccinate <=> 2-Oxoglutarate + CO2 (R00268, EC 1.1.1.42). Catalysed by isocitrate dehydrogenase: STBHUCCB_17880.
- (S)-Malate <=> Fumarate. (S)-Malate <=> Fumarate + H2O (R01082, EC 4.2.1.2). Catalysed by fumarate hydratase D: STBHUCCB_13480; fumarate hydratase, class I: STBHUCCB_14220, STBHUCCB_44490; fumarate hydratase, class II: STBHUCCB_14230.
- D-Glucose 1-phosphate <=> alpha-D-Glucose 6-phosphate (R00959, EC 5.4.2.2). Catalysed by phosphoglucomutase: STBHUCCB_23060.
- alpha-D-Glucose 6-phosphate <=> beta-D-Glucose 6-phosphate (R02739, EC 5.1.3.15, 5.3.1.9). Catalysed by glucose-6-phosphate 1-epimerase: STBHUCCB_12540; glucose-6-phosphate isomerase: STBHUCCB_43660.
- beta-D-Glucose 6-phosphate <=> D-Glucono-1,5-lactone 6-phosphate. beta-D-Glucose 6-phosphate + NADP+ <=> D-Glucono-1,5-lactone 6-phosphate + NADPH + H+ (R02736, EC 1.1.1.363, 1.1.1.49). Catalysed by glucose-6-phosphate 1-dehydrogenase: STBHUCCB_10620.
- D-Glucono-1,5-lactone 6-phosphate <=> 6-Phospho-D-gluconate. D-Glucono-1,5-lactone 6-phosphate + H2O <=> 6-Phospho-D-gluconate (R02035, EC 3.1.1.31). Catalysed by 6-phosphogluconolactonase: STBHUCCB_22280.
- 6-Phospho-D-gluconate <=> D-Ribulose 5-phosphate. 6-Phospho-D-gluconate + NADP+ <=> D-Ribulose 5-phosphate + CO2 + NADPH + H+ (R01528, EC 1.1.1.44). Catalysed by 6-phosphogluconate dehydrogenase: STBHUCCB_8440.
- 6-Phospho-D-gluconate <=> D-Ribulose 5-phosphate. 6-Phospho-D-gluconate + NAD+ <=> D-Ribulose 5-phosphate + CO2 + NADH + H+ (R10221, EC 1.1.1.343). Catalysed by 6-phosphogluconate dehydrogenase: STBHUCCB_8440.
- beta-D-Glucose 6-phosphate <=> D-Glucono-1,5-lactone 6-phosphate. beta-D-Glucose 6-phosphate + NAD+ <=> D-Glucono-1,5-lactone 6-phosphate + NADH + H+ (R10907, EC 1.1.1.363). Catalysed by glucose-6-phosphate 1-dehydrogenase: STBHUCCB_10620.
- alpha-D-Glucose 6-phosphate <=> beta-D-Fructose 6-phosphate (R02740, EC 5.3.1.9). Catalysed by glucose-6-phosphate isomerase: STBHUCCB_43660.
- alpha-D-Glucose 6-phosphate <=> D-Fructose 6-phosphate (R13199, EC 5.3.1.9). Catalysed by glucose-6-phosphate isomerase: STBHUCCB_43660.
- D-Glucose 1-phosphate <=> D-Glucose 6-phosphate (R08639, EC 5.4.2.2). Catalysed by phosphoglucomutase: STBHUCCB_23060.
- D-Glucose 6-phosphate <=> D-Glucose. ATP + D-Glucose <=> ADP + D-Glucose 6-phosphate (R00299, EC 2.7.1.2). Catalysed by glucokinase: STBHUCCB_4870.
- D-Gluconic acid <=> 6-Phospho-D-gluconate. ATP + D-Gluconic acid <=> ADP + 6-Phospho-D-gluconate (R01737, EC 2.7.1.12). Catalysed by gluconokinase: STBHUCCB_42090.
- D-Glucose <=> D-Glucono-1,5-lactone. D-Glucose + Ubiquinone <=> D-Glucono-1,5-lactone + Ubiquinol (R06620, EC 1.1.5.2). Catalysed by quinoprotein glucose dehydrogenase: STBHUCCB_1940.
- D-Glucose 6-phosphate <=> D-Fructose 6-phosphate (R00771, EC 5.3.1.9). Catalysed by glucose-6-phosphate isomerase: STBHUCCB_43660.
- 1D-myo-Inositol 3-phosphate <=> myo-Inositol. 1D-myo-Inositol 3-phosphate + H2O <=> myo-Inositol + Orthophosphate (R01187, EC 3.1.3.25). Catalysed by myo-inositol-1(or 4)-monophosphatase: STBHUCCB_3340.
- Starch <=> D-Glucose 1-phosphate. Starch + Orthophosphate <=> Amylose + D-Glucose 1-phosphate (R02111, EC 2.4.1.1). Catalysed by glycogen phosphorylase: STBHUCCB_42170, STBHUCCB_42240; 4-alpha-glucanotransferase: STBHUCCB_42250.
- Starch <=> Maltose + Dextrin. Starch <=> Dextrin + Maltose (R02112, EC 3.2.1.1). Catalysed by alpha-amylase: STBHUCCB_40680, STBHUCCB_9830.
- Maltodextrin <=> Maltose. Maltodextrin + H2O <=> Maltose (R11262, EC 3.2.1.1). Catalysed by alpha-amylase: STBHUCCB_40680, STBHUCCB_9830.
- alpha,alpha-Trehalose <=> D-Glucose. alpha,alpha-Trehalose + H2O <=> 2 D-Glucose (R00010, EC 3.2.1.28). Catalysed by alpha,alpha-trehalase: STBHUCCB_11580, STBHUCCB_41340.
- L-Homoserine <=> O-Succinyl-L-homoserine. Succinyl-CoA + L-Homoserine <=> CoA + O-Succinyl-L-homoserine (R01777, EC 2.3.1.46). Catalysed by homoserine O-succinyltransferase/O-acetyltransferase: STBHUCCB_43470.
- O-Succinyl-L-homoserine <=> Succinate + L-Cystathionine. O-Succinyl-L-homoserine + L-Cysteine <=> L-Cystathionine + Succinate (R03260, EC 2.5.1.48). Catalysed by cystathionine gamma-synthase: STBHUCCB_36970.
- Succinate <=> Succinyl-CoA. ATP + Succinate + CoA <=> ADP + Orthophosphate + Succinyl-CoA (R00405, EC 6.2.1.5). Catalysed by succinyl-CoA synthetase alpha subunit: STBHUCCB_22640; succinyl-CoA synthetase beta subunit: STBHUCCB_22650.
- Succinate <=> Fumarate. Quinone + Succinate <=> Hydroquinone + Fumarate (R02164, EC 1.3.5.1). Catalysed by succinate dehydrogenase flavoprotein subunit: STBHUCCB_22690; succinate dehydrogenase iron-sulfur subunit: STBHUCCB_22680; succinate dehydrogenase flavoprotein subunit: STBHUCCB_46490; succinate dehydrogenase iron-sulfur subunit: STBHUCCB_46480; succinate dehydrogenase subunit D: STBHUCCB_46460.
- L-Threonine <=> Glycine. L-Threonine <=> Glycine + Acetaldehyde (R00751, EC 4.1.2.48). Catalysed by threonine aldolase: STBHUCCB_21150.
- L-Threonine <=> 2-Oxobutanoate. L-Threonine <=> 2-Oxobutanoate + Ammonia (R00996, EC 4.3.1.19). Catalysed by threonine dehydratase: STBHUCCB_33470, STBHUCCB_35780.
- Fe-coproporphyrin III <=> Coproporphyrin III. Fe-coproporphyrin III + 2 H+ <=> Coproporphyrin III + Fe2+ (R11329, EC 4.99.1.9). Catalysed by protoporphyrin/coproporphyrin ferrochelatase: STBHUCCB_25080.
- Aminofructose 6-phosphate <=> Iminoerythrose 4-phosphate. Aminofructose 6-phosphate + D-Ribose 5-phosphate <=> Iminoerythrose 4-phosphate + Sedoheptulose 7-phosphate (R06590, EC 2.2.1.1). Catalysed by transketolase: STBHUCCB_31600, STBHUCCB_4200, STBHUCCB_5620, STBHUCCB_5630.
- AMP <=> ADP. ATP + AMP <=> 2 ADP (R00127, EC 2.7.4.3). Catalysed by adenylate kinase: STBHUCCB_25090.
- IMP <=> 1-(5'-Phosphoribosyl)-5-formamido-4-imidazolecarboxamide. IMP + H2O <=> 1-(5'-Phosphoribosyl)-5-formamido-4-imidazolecarboxamide (R01127, EC 3.5.4.10). Catalysed by phosphoribosylaminoimidazolecarboxamide formyltransferase / IMP cyclohydrolase: STBHUCCB_36340.
- IMP <=> Xanthosine 5'-phosphate. IMP + NAD+ + H2O <=> Xanthosine 5'-phosphate + NADH + H+ (R01130, EC 1.1.1.205). Catalysed by IMP dehydrogenase: STBHUCCB_3820.
- Xanthosine 5'-phosphate <=> Xanthine. Xanthosine 5'-phosphate + Diphosphate <=> Xanthine + 5-Phospho-alpha-D-ribose 1-diphosphate (R02142, EC 2.4.2.22, 2.4.2.8). Catalysed by hypoxanthine phosphoribosyltransferase: STBHUCCB_1950; xanthine phosphoribosyltransferase: STBHUCCB_26850.
- Xanthosine 5'-phosphate <=> Xanthosine. Xanthosine 5'-phosphate + H2O <=> Xanthosine + Orthophosphate (R02719, EC 3.1.3.5). Catalysed by 5'-nucleotidase: STBHUCCB_23240; 5'/3'-nucleotidase: STBHUCCB_29760.
- Xanthosine <=> Xanthine. Xanthosine + Orthophosphate <=> Xanthine + alpha-D-Ribose 1-phosphate (R02297, EC 2.4.2.1). Catalysed by purine-nucleoside phosphorylase: STBHUCCB_4720; purine-nucleoside phosphorylase: STBHUCCB_48680; purine/pyrimidine-nucleoside phosphorylase: STBHUCCB_26180.
- L-Asparagine <=> L-Aspartate. ATP + L-Aspartate + Ammonia <=> AMP + Diphosphate + L-Asparagine (R00483, EC 6.3.1.1). Catalysed by aspartate--ammonia ligase: STBHUCCB_38310.
- L-Asparagine <=> L-Aspartate. L-Asparagine + H2O <=> L-Aspartate + Ammonia (R00485, EC 3.5.1.1). Catalysed by L-asparaginase: STBHUCCB_12600, STBHUCCB_31850; L-asparaginase / beta-aspartyl-peptidase: STBHUCCB_21580.
- Sulfate <=> Adenylyl sulfate. ATP + Sulfate <=> Diphosphate + Adenylyl sulfate (R00529, EC 2.7.7.4). Catalysed by sulfate adenylyltransferase subunit 1: STBHUCCB_29830; sulfate adenylyltransferase subunit 2: STBHUCCB_29840.
- L-Asparagine <=> L-Aspartate. ATP + L-Aspartate + L-Glutamine + H2O <=> AMP + Diphosphate + L-Asparagine + L-Glutamate (R00578, EC 6.3.5.4). Catalysed by asparagine synthase (glutamine-hydrolysing): STBHUCCB_23250.
- N-Acetylornithine <=> L-Ornithine. N-Acetylornithine + H2O <=> Acetate + L-Ornithine (R00669, EC 3.5.1.16). Catalysed by acetylornithine deacetylase: STBHUCCB_36810.
- Ethanol <=> Acetaldehyde. Ethanol + NAD+ <=> Acetaldehyde + NADH + H+ (R00754, EC 1.1.1.1). Catalysed by alcohol dehydrogenase: STBHUCCB_37620; alcohol dehydrogenase: STBHUCCB_4320; acetaldehyde dehydrogenase / alcohol dehydrogenase: STBHUCCB_17650; alcohol dehydrogenase, propanol-preferring: STBHUCCB_15790.
- 5-Phosphoribosylamine <=> 5-Phospho-alpha-D-ribose 1-diphosphate. 5-Phosphoribosylamine + Diphosphate + L-Glutamate <=> L-Glutamine + 5-Phospho-alpha-D-ribose 1-diphosphate + H2O (R01072, EC 2.4.2.14). Catalysed by amidophosphoribosyltransferase: STBHUCCB_5400.
- L-Leucine <=> 4-Methyl-2-oxopentanoate. L-Leucine + 2-Oxoglutarate <=> 4-Methyl-2-oxopentanoate + L-Glutamate (R01090, EC 2.6.1.42). Catalysed by branched-chain amino acid aminotransferase: STBHUCCB_35800.
- alpha-D-Glucose <=> beta-D-Glucose (R01602, EC 5.1.3.3). Catalysed by aldose 1-epimerase: STBHUCCB_22400, STBHUCCB_37900.
- beta-D-Glucose <=> beta-D-Glucose 6-phosphate. ATP + beta-D-Glucose <=> ADP + beta-D-Glucose 6-phosphate (R01600, EC 2.7.1.2). Catalysed by glucokinase: STBHUCCB_4870.
- Apo-[acyl-carrier protein] <=> Acyl-carrier protein. CoA + Apo-[acyl-carrier protein] <=> Adenosine 3',5'-bisphosphate + Acyl-carrier protein (R01625, EC 2.7.8.7). Catalysed by holo-[acyl-carrier protein] synthase: STBHUCCB_3010; enterobactin synthetase component D / holo-[acyl-carrier protein] synthase: STBHUCCB_24190.
- alpha-D-Glucose <=> alpha-D-Glucose 6-phosphate. ATP + alpha-D-Glucose <=> ADP + alpha-D-Glucose 6-phosphate (R01786, EC 2.7.1.2). Catalysed by glucokinase: STBHUCCB_4870.
- (S)-3-Hydroxybutanoyl-CoA <=> Acetoacetyl-CoA. (S)-3-Hydroxybutanoyl-CoA + NAD+ <=> Acetoacetyl-CoA + NADH + H+ (R01975, EC 1.1.1.35). Catalysed by 3-hydroxyacyl-CoA dehydrogenase / enoyl-CoA hydratase / 3-hydroxybutyryl-CoA epimerase: STBHUCCB_5130; 3-hydroxyacyl-CoA dehydrogenase / enoyl-CoA hydratase / 3-hydroxybutyryl-CoA epimerase / enoyl-CoA isomerase: STBHUCCB_35030.
- N-Acetylornithine <=> N-Acetyl-L-glutamate 5-semialdehyde. N-Acetylornithine + 2-Oxoglutarate <=> N-Acetyl-L-glutamate 5-semialdehyde + L-Glutamate (R02283, EC 2.6.1.11). Catalysed by acetylornithine/N-succinyldiaminopimelate aminotransferase: STBHUCCB_42710.
- Prunasin <=> Mandelonitrile. Prunasin + H2O <=> Mandelonitrile + D-Glucose (R02558, EC 3.2.1.21). Catalysed by beta-glucosidase: STBHUCCB_7380.
- Prunasin <=> Amygdalin. Prunasin + D-Glucose <=> Amygdalin + H2O (R02985, EC 3.2.1.21). Catalysed by beta-glucosidase: STBHUCCB_7380.
- (S)-3-Hydroxybutanoyl-CoA <=> Crotonoyl-CoA. (S)-3-Hydroxybutanoyl-CoA <=> Crotonoyl-CoA + H2O (R03026, EC 4.2.1.17). Catalysed by 3-hydroxyacyl-CoA dehydrogenase / enoyl-CoA hydratase / 3-hydroxybutyryl-CoA epimerase: STBHUCCB_5130; 3-hydroxyacyl-CoA dehydrogenase / enoyl-CoA hydratase / 3-hydroxybutyryl-CoA epimerase / enoyl-CoA isomerase: STBHUCCB_35030.
- 5-Phosphoribosylamine <=> 5'-Phosphoribosylglycinamide. ATP + 5-Phosphoribosylamine + Glycine <=> ADP + Orthophosphate + 5'-Phosphoribosylglycinamide (R04144, EC 6.3.4.13). Catalysed by phosphoribosylamine---glycine ligase: STBHUCCB_36350.
- 5'-Phosphoribosylglycinamide <=> 5'-Phosphoribosyl-N-formylglycinamide. 10-Formyltetrahydrofolate + 5'-Phosphoribosylglycinamide <=> Tetrahydrofolate + 5'-Phosphoribosyl-N-formylglycinamide (R04325, EC 2.1.2.2). Catalysed by phosphoribosylglycinamide formyltransferase 1: STBHUCCB_3910.
- 5'-Phosphoribosyl-N-formylglycinamide <=> 2-(Formamido)-N1-(5'-phosphoribosyl)acetamidine. ATP + 5'-Phosphoribosyl-N-formylglycinamide + L-Glutamine + H2O <=> ADP + Orthophosphate + 2-(Formamido)-N1-(5'-phosphoribosyl)acetamidine + L-Glutamate (R04463, EC 6.3.5.3). Catalysed by phosphoribosylformylglycinamidine synthase: STBHUCCB_3120.
- 2-(Formamido)-N1-(5'-phosphoribosyl)acetamidine <=> Aminoimidazole ribotide. ATP + 2-(Formamido)-N1-(5'-phosphoribosyl)acetamidine <=> ADP + Orthophosphate + Aminoimidazole ribotide (R04208, EC 6.3.3.1). Catalysed by phosphoribosylformylglycinamidine cyclo-ligase: STBHUCCB_3920.
- Aminoimidazole ribotide <=> 5-Carboxyamino-1-(5-phospho-D-ribosyl)imidazole. ATP + Aminoimidazole ribotide + HCO3- <=> ADP + Orthophosphate + 5-Carboxyamino-1-(5-phospho-D-ribosyl)imidazole (R07404, EC 6.3.4.18). Catalysed by 5-(carboxyamino)imidazole ribonucleotide synthase: STBHUCCB_24620.
- 5-Carboxyamino-1-(5-phospho-D-ribosyl)imidazole <=> 1-(5-Phospho-D-ribosyl)-5-amino-4-imidazolecarboxylate (R07405, EC 5.4.99.18). Catalysed by 5-(carboxyamino)imidazole ribonucleotide mutase: STBHUCCB_24610.
- 1-(5-Phospho-D-ribosyl)-5-amino-4-imidazolecarboxylate <=> 1-(5'-Phosphoribosyl)-5-amino-4-(N-succinocarboxamide)-imidazole. ATP + 1-(5-Phospho-D-ribosyl)-5-amino-4-imidazolecarboxylate + L-Aspartate <=> ADP + Orthophosphate + 1-(5'-Phosphoribosyl)-5-amino-4-(N-succinocarboxamide)-imidazole (R04591, EC 6.3.2.6). Catalysed by phosphoribosylaminoimidazole-succinocarboxamide synthase: STBHUCCB_4070.
- 1-(5'-Phosphoribosyl)-5-amino-4-(N-succinocarboxamide)-imidazole <=> 1-(5'-Phosphoribosyl)-5-amino-4-imidazolecarboxamide. 1-(5'-Phosphoribosyl)-5-amino-4-(N-succinocarboxamide)-imidazole <=> Fumarate + 1-(5'-Phosphoribosyl)-5-amino-4-imidazolecarboxamide (R04559, EC 4.3.2.2). Catalysed by adenylosuccinate lyase: STBHUCCB_17940.
- 1-(5'-Phosphoribosyl)-5-amino-4-imidazolecarboxamide <=> 1-(5'-Phosphoribosyl)-5-formamido-4-imidazolecarboxamide. 10-Formyltetrahydrofolate + 1-(5'-Phosphoribosyl)-5-amino-4-imidazolecarboxamide <=> Tetrahydrofolate + 1-(5'-Phosphoribosyl)-5-formamido-4-imidazolecarboxamide (R04560, EC 2.1.2.3). Catalysed by phosphoribosylaminoimidazolecarboxamide formyltransferase / IMP cyclohydrolase: STBHUCCB_36340.
- 5'-Phosphoribosylglycinamide <=> 5'-Phosphoribosyl-N-formylglycinamide. Formate + ATP + 5'-Phosphoribosylglycinamide <=> ADP + Orthophosphate + 5'-Phosphoribosyl-N-formylglycinamide (R06974, EC 6.3.1.21). Catalysed by phosphoribosylglycinamide formyltransferase 2: STBHUCCB_10650.
- (2S,3S)-3-Hydroxy-2-methylbutanoyl-CoA <=> 2-Methylacetoacetyl-CoA. (2S,3S)-3-Hydroxy-2-methylbutanoyl-CoA + NAD+ <=> 2-Methylacetoacetyl-CoA + NADH + H+ (R04203, EC 1.1.1.35). Catalysed by 3-hydroxyacyl-CoA dehydrogenase / enoyl-CoA hydratase / 3-hydroxybutyryl-CoA epimerase: STBHUCCB_5130; 3-hydroxyacyl-CoA dehydrogenase / enoyl-CoA hydratase / 3-hydroxybutyryl-CoA epimerase / enoyl-CoA isomerase: STBHUCCB_35030.
- (2S,3S)-3-Hydroxy-2-methylbutanoyl-CoA <=> 2-Methylbut-2-enoyl-CoA. (2S,3S)-3-Hydroxy-2-methylbutanoyl-CoA <=> 2-Methylbut-2-enoyl-CoA + H2O (R04204, EC 4.2.1.17). Catalysed by 3-hydroxyacyl-CoA dehydrogenase / enoyl-CoA hydratase / 3-hydroxybutyryl-CoA epimerase: STBHUCCB_5130; 3-hydroxyacyl-CoA dehydrogenase / enoyl-CoA hydratase / 3-hydroxybutyryl-CoA epimerase / enoyl-CoA isomerase: STBHUCCB_35030.
- 2-Octaprenyl-6-methoxy-1,4-benzoquinone <=> 2-Octaprenyl-3-methyl-6-methoxy-1,4-benzoquinone. 2-Octaprenyl-6-methoxy-1,4-benzoquinone + S-Adenosyl-L-methionine <=> 2-Octaprenyl-3-methyl-6-methoxy-1,4-benzoquinone + S-Adenosyl-L-homocysteine (R04990). Catalysed by demethylmenaquinone methyltransferase / 2-methoxy-6-polyprenyl-1,4-benzoquinol methylase: STBHUCCB_35150.
- 2-Octaprenyl-3-methyl-5-hydroxy-6-methoxy-1,4-benzoquinone <=> Ubiquinone-8. 2-Octaprenyl-3-methyl-5-hydroxy-6-methoxy-1,4-benzoquinone + S-Adenosyl-L-methionine <=> Ubiquinone-8 + S-Adenosyl-L-homocysteine (R05614, EC 2.1.1.64). Catalysed by 2-polyprenyl-6-hydroxyphenyl methylase / 3-demethylubiquinone-9 3-methyltransferase: STBHUCCB_6280.
- UDP-glucose <=> D-Glucose 1-phosphate. UTP + D-Glucose 1-phosphate <=> Diphosphate + UDP-glucose (R00289, EC 2.7.7.9). Catalysed by UTP--glucose-1-phosphate uridylyltransferase: STBHUCCB_17680, STBHUCCB_8260.
- D-Fructose <=> D-Fructose 6-phosphate. ATP + D-Fructose <=> ADP + D-Fructose 6-phosphate (R00760, EC 2.7.1.4). Catalysed by fructokinase: STBHUCCB_26160.
- Sucrose <=> D-Fructose. Sucrose + H2O <=> D-Fructose + D-Glucose (R00801, EC 3.2.1.20). Catalysed by alpha-glucosidase: STBHUCCB_26040.
- UDP-glucose <=> alpha,alpha'-Trehalose 6-phosphate. UDP-glucose + alpha-D-Glucose 6-phosphate <=> UDP + alpha,alpha'-Trehalose 6-phosphate (R02737, EC 2.4.1.15). Catalysed by trehalose 6-phosphate synthase: STBHUCCB_10190.
- alpha,alpha'-Trehalose 6-phosphate <=> alpha,alpha-Trehalose. alpha,alpha'-Trehalose 6-phosphate + H2O <=> alpha,alpha-Trehalose + Orthophosphate (R02778, EC 3.1.3.12). Catalysed by trehalose 6-phosphate phosphatase: STBHUCCB_10180.
- Enzyme N6-(dihydrolipoyl)lysine + NAD+ <=> Enzyme N6-(lipoyl)lysine + NADH + H+ (R07618, EC 1.8.1.4). Catalysed by dihydrolipoyl dehydrogenase: STBHUCCB_1780.
- Sinigrin-6-phosphate + H2O <=> Allyl isothiocyanate + Sulfate + D-Glucose 6-phosphate (R13792, EC 3.2.1.86). Catalysed by 6-phospho-beta-glucosidase: STBHUCCB_31290, STBHUCCB_39430.

## Other genes on the map
- STBHUCCB_42190: Thiosulfate sulfurtransferase glpE [K02439; EC 2.8.1.1]
- STBHUCCB_18370: Phosphate acyltransferase [K03621; EC 2.3.1.274]

This pathway is Biosynthesis of secondary metabolites - Salmonella enterica subsp. enterica serovar Typhi P-stx-12.
KEGG pathway sex01110

## Modules complete in this genome
- Valine/isoleucine biosynthesis, pyruvate => valine / 2-oxobutanoate => isoleucine (M00019)
- Cysteine biosynthesis, serine => cysteine (M00021)
- Shikimate pathway, phosphoenolpyruvate + erythrose-4P => chorismate (M00022)
- Tryptophan biosynthesis, chorismate => tryptophan (M00023)
- Phenylalanine biosynthesis, chorismate => phenylpyruvate => phenylalanine (M00024)
- Riboflavin biosynthesis, plants and bacteria, GTP => riboflavin/FMN/FAD (M00125)
- C10-C20 isoprenoid biosynthesis, bacteria (M00364)
- Histidine biosynthesis, PRPP => histidine (M00026)
- Glyoxylate cycle (M00012)
- Menaquinone biosynthesis, chorismate (+ polyprenyl-PP) => menaquinol (M00116)
- Ubiquinone biosynthesis, prokaryotes, chorismate (+ polyprenyl-PP) => ubiquinol (M00117)
- Pantothenate biosynthesis, valine/L-aspartate => pantothenate (M00119)
- Threonine biosynthesis, aspartate => homoserine => threonine (M00018)
- Heme biosynthesis, plants and bacteria, glutamate => heme (M00121)
- C5 isoprenoid biosynthesis, non-mevalonate pathway (M00096)
- Trehalose biosynthesis, D-glucose-1P => trehalose (M00565)
- Leucine biosynthesis, 2-oxoisovalerate => 2-oxoisocaproate (M00432)
- Siroheme biosynthesis, glutamyl-tRNA => siroheme (M00846)
- dTDP-L-Rha biosynthesis, Glc-1P => dTDP-L-Rha (M00793)
